Tyrosine metabolism in Escherichia coli 99 0741
Subsystem of AGORA2 Escherichia coli 99 0741, a genome-scale metabolic model of Escherichia coli 99 0741, version 2.01. It holds 18 reactions and 31 genes.

- 3,4-Dihydroxymandelaldehyde + H+ + NADH <-> 3,4-Dihydroxyphenylethyleneglycol + NAD+ in the cytosol. 3, 4-Dihydroxyphenylethyleneglycol:NAD+ Oxidoreductase (EC 1.1.1.1), encoded by EC970259_RS08620 or WP_000737352.1 or EC970259_RS24985 or EC970259_RS02545 or EC970259_RS10365 or EC970259_RS20050 or EC970259_RS18580 or WP_001368097.1.
- 3-Hydroxyphenylacetate + H+ + NADH + O2 -> (3,4-dihydroxyphenyl)acetate + H2O + NAD+ in the cytosol. 3-Hydroxyphenylacetate,NADH:oxygen oxidoreductase (3-hydroxylating) (EC 1.14.13.3), encoded by EC970259_RS20380.
- (3,4-dihydroxyphenyl)acetate + O2 -> 5-Carboxymethyl-2-hydroxymuconate semialdehyde + H+ in the cytosol. 3,4-dihydroxyphenylacetate 2,3-dioxygenase (EC 1.13.11.15), encoded by (EC970259_RS20410 or WP_000516990.1) or (WP_000516990.1 or EC970259_RS20410).
- 5-Carboxymethyl-2-hydroxymuconate semialdehyde + H2O + NAD+ -> 5-Carboxymethyl-2-hydroxymuconate + 2 H+ + NADH in the cytosol. 4 carboxy 2 hydroxymuconate 6 semialdehyde dehydrogenase (EC 1.1.1.312), encoded by EC970259_RS20415 or WP_000757512.1.
- 5-Carboxymethyl-2-hydroxymuconate <-> 5-Carboxy-2-oxohept-3-enedioate in the cytosol. 5 carboxymethyl 2 hydroxymuconate delta isomerase (EC 5.3.3.10), encoded by EC970259_RS20405.
- 5-Carboxy-2-oxohept-3-enedioate + H+ -> 2-Hydroxyhepta-2-4-dienedioate + CO2 in the cytosol. 5 carboxy 2 oxohept 3 enedioate decarboxylation (EC 4.1.1.68), encoded by EC970259_RS20420.
- 2-Hydroxyhepta-2-4-dienedioate <-> 2-Oxohept-3-ene-1,7-dioate in the cytosol. 2-hydroxyhepta-2,4-diene-1,7-dioate isomerase (EC 4.1.1.68), encoded by EC970259_RS20420 or WP_000679072.1.
- 2-Oxohept-3-ene-1,7-dioate + H2O -> 2,4-Dihydroxyhept-2-enedioate in the cytosol. 2-oxo-hept-3-ene-1,7-dioate hydratase (EC 4.2.1.-), encoded by WP_000459750.1 or EC970259_RS20400.
- 2,4-Dihydroxyhept-2-enedioate -> Pyruvate + Succinic semialdehyde in the cytosol. 2,4-dihydroxyhept-2-ene-1,7-dioic acid aldolase (EC 4.1.2.52), encoded by EC970259_RS20395.
- 4-hydroxyphenylacetate + H+ + NADH + O2 -> (3,4-dihydroxyphenyl)acetate + H2O + NAD+ in the cytosol. 4-hydroxyphenylacetate,nadh[c]:oxygen oxidoreductase (3-hydroxylating) (EC 1.14.13.3), encoded by EC970259_RS20380.
- L-Arogenate + NAD+ <-> CO2 + NADH + L-tyrosine in the cytosol. Arogenate dehydrogenase (NAD+) (EC 1.3.1.43), encoded by 869678.4.3978_10_23.peg.
- S-Adenosyl-L-methionine + NADPH + L-tyrosine <-> 5-Deoxyadenosine + H+ + Iminoglycine + L-methionine + NADP+ + p-Cresol in the cytosol. 2-iminoacetate synthase, encoded by 869678.4.1330.peg.
- 2-Oxoglutarate + L-tyrosine <-> 3-(4-hydroxyphenyl)pyruvate + L-glutamate in the cytosol. Tyrosine Transaminase (EC 2.6.1.1, 2.6.1.5, 2.6.1.57, 2.6.1.9), encoded by 869678.4.1072_21.peg or 869678.4.1588_21.peg or 869678.4.3667_21.peg or 869678.4.4172_16.peg or 869678.4.658_20.peg.
- 3-(4-hydroxyphenyl)pyruvate + O2 -> CO2 + homogentisate in the cytosol. 4-Hydroxyphenylpyruvate:Oxygen Oxidoreductase (EC 1.13.11.27), encoded by EC970259_RS19740 or EC970259_RS19740.
- Maleylpyruvate <-> 3-Fumarylpyruvate in the cytosol. 3-Maleylpyruvate cis-trans-isomerase, encoded by WP_000861334.1 or WP_000969390.1.
- NAD+ + Prephenate -> 3-(4-hydroxyphenyl)pyruvate + CO2 + NADH in the cytosol. prephenate dehydrogenase (EC 1.3.1.12), encoded by 869678.4.3978_10_23.peg.
- NADP+ + Prephenate -> 3-(4-hydroxyphenyl)pyruvate + CO2 + NADPH in the cytosol. PrephenateNADP+ oxidoreductase(decarboxylating) (EC 1.3.1.13), encoded by EC970259_RS07035.
- H2O + O2 + Tyramine -> (4-hydroxyphenyl)acetaldehyde + Hydrogen peroxide + Ammonium in the cytosol. Tyramine:Oxygen Oxidoreductase (Deaminating) (Flavin-Containing) (Cytosol) (EC 1.4.3.21, 1.4.3.4, 1.4.9.2, 1.4.99.4), encoded by EC970259_RS23765.

Genes: 869678.4.1330.peg, EC970259_RS08620, WP_000737352.1, EC970259_RS24985, EC970259_RS02545, EC970259_RS10365, EC970259_RS20050, EC970259_RS18580, WP_001368097.1, EC970259_RS19740, EC970259_RS20380, EC970259_RS20415, WP_000757512.1, EC970259_RS20420, EC970259_RS20405, EC970259_RS20395, EC970259_RS20410, WP_000516990.1, WP_000679072.1, 869678.4.3978_10_23.peg, WP_000861334.1, WP_000969390.1, WP_000459750.1, EC970259_RS20400, EC970259_RS07035, EC970259_RS23765, 869678.4.1072_21.peg, 869678.4.1588_21.peg, 869678.4.3667_21.peg, 869678.4.4172_16.peg, 869678.4.658_20.peg